Nucleotides and nucleic acids in Bacillus subtilis subsp. subtilis str. 168
Subsystem of pxh2_transposed_filled_constrained (YahyaFarooqi/AntiGEM), a genome-scale metabolic model of Bacillus subtilis subsp. subtilis str. 168. It holds 4 reactions and 6 genes.
The model file names no subsystems; reactions are grouped by the subsystem or pathway that their identifiers have in BiGG, VMH, KEGG or MetaCyc, so a group may be only a fragment of its pathway.

1. Phosphoribosylformylglycinamidine synthase (PRFGS_1), EC 6.3.5.3
   ATP + N2-Formyl-N1-(5-phospho-D-ribosyl)glycinamide + L-Glutamine + H2O → ADP + 2-(Formamido)-N1-(5-phospho-D-ribosyl)acetamidine + L-Glutamate + 2 H+ + Phosphate  (cytosol)
   Genes: purL [BSU06480] and purQ [BSU06470] and purS [BSU06460]

2. Phosphoribosylaminoimidazole synthetase (PRAIS_1), EC 6.3.3.1
   ATP + 2-(Formamido)-N1-(5-phospho-D-ribosyl)acetamidine → ADP + 5-amino-1-(5-phospho-D-ribosyl)imidazole + H+ + Phosphate  (cytosol)
   Genes: purM [BSU06500]

3. 3  nucleotidase  3  AMP (3NUCLE1), EC 3.1.3.6
   Adenosine + Phosphate → 3 AMP + H2O  (cytosol)
   Genes: yfkN [BSU07840]

4. Uridylate kinase (dUMP) (URIDK2r_copy2), EC 2.7.4.13, 2.7.4.4, 2.7.4.9
   ADP + DUDP → ATP + DUMP  (cytosol)
   Genes: tmk [BSU00280]